One subsystem of blankName (saracardoso/Metabolic_Models), a genome-scale metabolic model of Homo sapiens: 11 reactions and 8 genes.

reaction | equation | compartment | EC | gene rule | PMID
MAR01979 | NAD+ + pregnenolone → H+ + NADH + pregn-5-ene-3,20-dione | cytosol | 1.1.1.145 | HSD3B1 or HSD3B2 | 2243100, 2770297, 1944309, 12832414 Closed in the default model.
MAR01980 | pregn-5-ene-3,20-dione → progesterone | cytosol | 5.3.3.1 | HSD3B1 or HSD3B2 | 2243100, 2770297, 1944309, 12832414 Closed in the default model.
MAR01981 | H+ + NADPH + O2 + progesterone → 17alpha-hydroxyprogesterone + H2O + NADP+ | cytosol | 1.14.99.9 | CYP17A1 | 10406467 Closed in the default model.
MAR01985 | 17alpha-hydroxyprogesterone + NADPH + O2 → 4-androstene-3,17-dione + acetate + H2O + NADP+ | cytosol | 1.14.99.- | CYP17A1 or BCO2 | 7578007, 10049998, 10049998, 7578007
MAR01988 | 17alpha-hydroxyprogesterone + H+ + NADPH + O2 → 11-deoxycortisol + H2O + NADP+ | cytosol | 1.14.99.10 | CYP21A2 | 3487786, 3038528
MAR01987 | 17alpha-hydroxyprogesterone + NADPH + O2 → 4-androstene-3,17-dione + acetate + H2O + NADP+ | endoplasmic reticulum | 1.14.99.- | CYP17A1 or BCO2 | 7578007, 10049998, 10049998, 7578007 Closed in the default model.
MAR01995 | 11-deoxycortisol + H+ + NADPH + O2 → cortisol + H2O + NADP+ | mitochondria | 1.14.15.4 | CYP11B1 or CYP11B2 | 2592361, 1741400, 9536209 Closed in the default model.
MAR02000 | cortisol + H+ + 2 NADPH + O2 → 11beta-hydroxyandrost-4-ene-3,17-dione + acetate + 2 H2O + 2 NADP+ | mitochondria | 1.14.15.4, 1.14.99.- | CYP17A1 or CYP11B1 or CYP11B2 or BCO2 | 10049998
MAR01996 | cortisol + NADP+ → cortisone + H+ + NADPH | cytosol | 1.1.1.146 | HSD11B1 | 1885595
MAR01999 | cortisol + H+ + 2 NADPH + O2 → 11beta-hydroxyandrost-4-ene-3,17-dione + acetate + 2 H2O + 2 NADP+ | cytosol | 1.14.15.4, 1.14.99.9 | CYP17A1 or CYP11B1 or CYP11B2 or BCO2 | 10049998
MAR02001 | cortisol + H+ + 2 NADPH + O2 → 11beta-hydroxyandrost-4-ene-3,17-dione + acetate + 2 H2O + 2 NADP+ | endoplasmic reticulum | 1.14.15.4, 1.14.99.- | CYP17A1 or CYP11B1 or CYP11B2 or BCO2 | 10049998 Closed in the default model.

Subsystem: Glucocorticoid biosynthesis